# Carbon metabolism - Corynebacterium camporealensis
KEGG pathway ccj01200
Organism: Corynebacterium camporealensis (Prokaryotes > Bacteria > Actinomycetota > Corynebacterium)
Genes are placed on KEGG's reference pathway by orthology. The organism may not use every step.
Class: Pathway map

Pentose phosphate pathway (Pentose phosphate cycle) (module M00004, complete in this genome)
1) beta-D-Glucose 6-phosphate => D-Glucono-1,5-lactone 6-phosphate. beta-D-Glucose 6-phosphate + NADP+ <=> D-Glucono-1,5-lactone 6-phosphate + NADPH + H+ (R02736, EC 1.1.1.363, 1.1.1.49). Catalysed by glucose-6-phosphate 1-dehydrogenase: zwf (UL81_06265). Alternatively: beta-D-Glucose 6-phosphate + NAD+ <=> D-Glucono-1,5-lactone 6-phosphate + NADH + H+ (R10907, EC 1.1.1.363). Catalysed by glucose-6-phosphate 1-dehydrogenase: zwf.
2) D-Glucono-1,5-lactone 6-phosphate => 6-Phospho-D-gluconate. D-Glucono-1,5-lactone 6-phosphate + H2O <=> 6-Phospho-D-gluconate (R02035, EC 3.1.1.31). Catalysed by 6-phosphogluconolactonase: pgl (UL81_06275).
3) 6-Phospho-D-gluconate => D-Ribulose 5-phosphate. 6-Phospho-D-gluconate + NADP+ <=> D-Ribulose 5-phosphate + CO2 + NADPH + H+ (R01528, EC 1.1.1.44). Catalysed by 6-phosphogluconate dehydrogenase: yqjI (UL81_05865). Alternatively: 6-Phospho-D-gluconate + NAD+ <=> D-Ribulose 5-phosphate + CO2 + NADH + H+ (R10221, EC 1.1.1.343). Catalysed by 6-phosphogluconate dehydrogenase: yqjI.
4) D-Ribulose 5-phosphate <=> D-Xylulose 5-phosphate (R01529, EC 5.1.3.1). Catalysed by ribulose-phosphate 3-epimerase: rpe (UL81_06345).
5) From the product of step 3: D-Ribulose 5-phosphate <=> D-Ribose 5-phosphate. D-Ribose 5-phosphate <=> D-Ribulose 5-phosphate (R01056, EC 5.3.1.6). Catalysed by ribose 5-phosphate isomerase B: rpiB (UL81_08940).
6) D-Ribose 5-phosphate + D-Xylulose 5-phosphate <=> Sedoheptulose 7-phosphate + D-Glyceraldehyde 3-phosphate. Sedoheptulose 7-phosphate + D-Glyceraldehyde 3-phosphate <=> D-Ribose 5-phosphate + D-Xylulose 5-phosphate (R01641, EC 2.2.1.1). Catalysed by transketolase: tkt (UL81_06255).
7) Sedoheptulose 7-phosphate + D-Glyceraldehyde 3-phosphate <=> D-Erythrose 4-phosphate + D-Fructose 6-phosphate (R08575, EC 2.2.1.2). Catalysed by transaldolase: tal (UL81_06260).
8) D-Erythrose 4-phosphate + D-Xylulose 5-phosphate <=> D-Fructose 6-phosphate + D-Glyceraldehyde 3-phosphate. D-Fructose 6-phosphate + D-Glyceraldehyde 3-phosphate <=> D-Erythrose 4-phosphate + D-Xylulose 5-phosphate (R01067, EC 2.2.1.1). Catalysed by transketolase: tkt.
9) D-Fructose 6-phosphate <=> alpha-D-Glucose 6-phosphate. alpha-D-Glucose 6-phosphate <=> D-Fructose 6-phosphate (R13199, EC 5.3.1.9). Catalysed by glucose-6-phosphate isomerase: pgi (UL81_03700).
10) alpha-D-Glucose 6-phosphate <=> beta-D-Glucose 6-phosphate (R02739, EC 5.3.1.9). Catalysed by glucose-6-phosphate isomerase: pgi.

Glycolysis (Embden-Meyerhof pathway), glucose => pyruvate (module M00001, complete in this genome)
1) alpha-D-Glucose => alpha-D-Glucose 6-phosphate. ATP + alpha-D-Glucose <=> ADP + alpha-D-Glucose 6-phosphate (R01786, EC 2.7.1.2). Catalysed by glucokinase: UL81_01735, glk (UL81_07925). Alternatively: Polyphosphate + alpha-D-Glucose <=> Polyphosphate + alpha-D-Glucose 6-phosphate (R02189, EC 2.7.1.63). Catalysed by polyphosphate glucokinase: ppgK (UL81_06825).
2) alpha-D-Glucose 6-phosphate <=> D-Fructose 6-phosphate. Reaction R13199 (pgi), as in step 9 of module M00004.
3) D-Fructose 6-phosphate => D-Fructose 1,6-bisphosphate. ATP + D-Fructose 6-phosphate <=> ADP + D-Fructose 1,6-bisphosphate (R00756, EC 2.7.1.11). Catalysed by ATP-dependent phosphofructokinase / diphosphate-dependent phosphofructokinase: pfkA (UL81_05165).
4) D-Fructose 1,6-bisphosphate <=> Glycerone phosphate + D-Glyceraldehyde 3-phosphate (R01068, EC 4.1.2.13). Catalysed by fructose-bisphosphate aldolase, class II: fba (UL81_10345).
5) Glycerone phosphate <=> D-Glyceraldehyde 3-phosphate. D-Glyceraldehyde 3-phosphate <=> Glycerone phosphate (R01015, EC 5.3.1.1). Catalysed by triosephosphate isomerase (TIM): tpiA (UL81_06285).
6) D-Glyceraldehyde 3-phosphate <=> 3-Phospho-D-glyceroyl phosphate. D-Glyceraldehyde 3-phosphate + Orthophosphate + NAD+ <=> 3-Phospho-D-glyceroyl phosphate + NADH + H+ (R01061, EC 1.2.1.12). Catalysed by glyceraldehyde 3-phosphate dehydrogenase (phosphorylating): gapB (UL81_04100), gap (UL81_06295).
7) 3-Phospho-D-glyceroyl phosphate <=> 3-Phospho-D-glycerate. ATP + 3-Phospho-D-glycerate <=> ADP + 3-Phospho-D-glyceroyl phosphate (R01512, EC 2.7.2.3). Catalysed by phosphoglycerate kinase: pgk (UL81_06290).
8) 3-Phospho-D-glycerate <=> 2-Phospho-D-glycerate. 2-Phospho-D-glycerate <=> 3-Phospho-D-glycerate (R01518, EC 5.4.2.11). Catalysed by 2,3-bisphosphoglycerate-dependent phosphoglycerate mutase: gpmA (UL81_01265).
9) 2-Phospho-D-glycerate <=> Phosphoenolpyruvate. 2-Phospho-D-glycerate <=> Phosphoenolpyruvate + H2O (R00658, EC 4.2.1.11). Catalysed by enolase 1/2/3: eno (UL81_04215).
10) Phosphoenolpyruvate => Pyruvate. ATP + Pyruvate <=> ADP + Phosphoenolpyruvate (R00200, EC 2.7.1.40). Catalysed by pyruvate kinase: pyk (UL81_07545).

Citrate cycle (TCA cycle, Krebs cycle) (module M00009, complete in this genome)
1) Acetyl-CoA + Oxaloacetate <=> Citrate. Citrate + CoA <=> Acetyl-CoA + H2O + Oxaloacetate (R00351, EC 2.3.3.1, 2.3.3.5). Catalysed by citrate synthase: gltA (UL81_03555); 2-methylcitrate synthase: prpC2 (UL81_02455).
2) Citrate => Isocitrate. Citrate <=> cis-Aconitate + H2O (R01325, EC 4.2.1.3). Catalysed by aconitate hydratase A / 2-methylisocitrate dehydratase: acn (UL81_06145). Then: Isocitrate <=> cis-Aconitate + H2O (R01900, EC 4.2.1.3). Catalysed by aconitate hydratase A / 2-methylisocitrate dehydratase: acn. Alternatively: Citrate <=> Isocitrate (R01324, EC 4.2.1.3). Catalysed by aconitate hydratase A / 2-methylisocitrate dehydratase: acn.
3) Isocitrate => 2-Oxoglutarate. Isocitrate + NADP+ <=> Oxalosuccinate + NADPH + H+ (R01899, EC 1.1.1.42). Catalysed by isocitrate dehydrogenase: icd (UL81_02310). Then: Oxalosuccinate <=> 2-Oxoglutarate + CO2 (R00268, EC 1.1.1.42). Catalysed by isocitrate dehydrogenase: icd. Alternatively: Isocitrate + NADP+ <=> 2-Oxoglutarate + CO2 + NADPH + H+ (R00267, EC 1.1.1.42). Catalysed by isocitrate dehydrogenase: icd.
4) 2-Oxoglutarate + Enzyme N6-(lipoyl)lysine => [Dihydrolipoyllysine-residue succinyltransferase] S-succinyldihydrolipoyllysine. 2-Oxoglutarate + Thiamin diphosphate <=> 3-Carboxy-1-hydroxypropyl-ThPP + CO2 (R00621, EC 1.2.4.2). Catalysed by multifunctional 2-oxoglutarate metabolism enzyme: odhA (UL81_04620). Then: 3-Carboxy-1-hydroxypropyl-ThPP + Enzyme N6-(lipoyl)lysine <=> [Dihydrolipoyllysine-residue succinyltransferase] S-succinyldihydrolipoyllysine + Thiamin diphosphate (R03316, EC 1.2.4.2). Catalysed by multifunctional 2-oxoglutarate metabolism enzyme: odhA. Alternatively: 2-Oxoglutarate + Enzyme N6-(lipoyl)lysine <=> [Dihydrolipoyllysine-residue succinyltransferase] S-succinyldihydrolipoyllysine + CO2 (R01700, EC 1.2.4.2). Catalysed by multifunctional 2-oxoglutarate metabolism enzyme: odhA.
5) [Dihydrolipoyllysine-residue succinyltransferase] S-succinyldihydrolipoyllysine => Succinyl-CoA + Enzyme N6-(dihydrolipoyl)lysine. Succinyl-CoA + Enzyme N6-(dihydrolipoyl)lysine <=> CoA + [Dihydrolipoyllysine-residue succinyltransferase] S-succinyldihydrolipoyllysine (R02570, EC 2.3.1.61). Catalysed by multifunctional 2-oxoglutarate metabolism enzyme: odhA.
6) Enzyme N6-(dihydrolipoyl)lysine => Enzyme N6-(lipoyl)lysine. Enzyme N6-(dihydrolipoyl)lysine + NAD+ <=> Enzyme N6-(lipoyl)lysine + NADH + H+ (R07618, EC 1.8.1.4). Catalysed by dihydrolipoyl dehydrogenase: lpd (UL81_01150).
7) Succinyl-CoA <=> Succinate. Succinyl-CoA + Acetate <=> Acetyl-CoA + Succinate (R10343, EC 2.8.3.18). Catalysed by succinyl-CoA:acetate CoA-transferase: cat1 (UL81_09605).
8) Succinate <=> Fumarate. Quinone + Succinate <=> Hydroquinone + Fumarate (R02164, EC 1.3.5.1). Catalysed by succinate dehydrogenase flavoprotein subunit: sdhA (UL81_01165); succinate dehydrogenase iron-sulfur subunit: UL81_01170; succinate dehydrogenase cytochrome b subunit: sdhC (UL81_01160).
9) Fumarate <=> (S)-Malate. (S)-Malate <=> Fumarate + H2O (R01082, EC 4.2.1.2). Catalysed by fumarate hydratase, class II: fumC (UL81_04350).
10) (S)-Malate => Oxaloacetate. (S)-Malate + NAD+ <=> Oxaloacetate + NADH + H+ (R00342, EC 1.1.1.37). Catalysed by malate dehydrogenase: mdh (UL81_08880). Alternatively: (S)-Malate + Quinone <=> Oxaloacetate + Hydroquinone (R00361, EC 1.1.5.4). Catalysed by malate dehydrogenase (quinone): mqo (UL81_07250).

Methylcitrate cycle (module M00982, complete in this genome)
1) Oxaloacetate + Propanoyl-CoA <=> 2-Methylcitrate. 2-Methylcitrate + CoA <=> Propanoyl-CoA + Oxaloacetate + H2O (R00931, EC 2.3.3.5). Catalysed by 2-methylcitrate synthase: prpC2.
2) 2-Methylcitrate => 2-Methyl-trans-aconitate. Reaction R11263. No gene is listed for this step.
3) 2-Methyl-trans-aconitate => (Z)-But-2-ene-1,2,3-tricarboxylate. Reaction R11264. No gene is listed for this step.
* Alternative to steps 2-3: 2-Methylcitrate => (Z)-But-2-ene-1,2,3-tricarboxylate. 2-Methylcitrate <=> (Z)-But-2-ene-1,2,3-tricarboxylate + H2O (R04424, EC 4.2.1.79). Catalysed by 2-methylcitrate dehydratase: prpD2 (UL81_02445).
4) (Z)-But-2-ene-1,2,3-tricarboxylate <=> (2S,3R)-3-Hydroxybutane-1,2,3-tricarboxylate. (2S,3R)-3-Hydroxybutane-1,2,3-tricarboxylate <=> (Z)-But-2-ene-1,2,3-tricarboxylate + H2O (R04425, EC 4.2.1.99). Catalysed by aconitate hydratase A / 2-methylisocitrate dehydratase: acn.
5) (2S,3R)-3-Hydroxybutane-1,2,3-tricarboxylate <=> Succinate. (2S,3R)-3-Hydroxybutane-1,2,3-tricarboxylate <=> Pyruvate + Succinate (R00409, EC 4.1.3.30). Catalysed by methylisocitrate lyase: prpB2 (UL81_02450).
6) Succinate <=> Fumarate. Reaction R02164 (sdhA, UL81_01170, sdhC), as in step 8 of module M00009.
7) Fumarate <=> (S)-Malate. Reaction R01082 (fumC), as in step 9 of module M00009.
8) (S)-Malate => Oxaloacetate. Reaction R00342 (mdh), as in step 10 of module M00009. Alternatively: Reaction R00361 (mqo), as in step 10 of module M00009.

Glycine cleavage system (module M00621, complete in this genome)
1) Glycine + Lipoylprotein <=> [Protein]-S8-aminomethyldihydrolipoyllysine + CO2 (R03425, EC 1.4.4.2). Catalysed by glycine cleavage system P protein (glycine dehydrogenase): gcvP (UL81_08015).
2) [Protein]-S8-aminomethyldihydrolipoyllysine + Tetrahydrofolate <=> Dihydrolipoylprotein + 5,10-Methylenetetrahydrofolate + Ammonia (R04125, EC 2.1.2.10). Catalysed by glycine cleavage system T protein (aminomethyltransferase): gcvT (UL81_08020).
3) Dihydrolipoylprotein => Lipoylprotein. Dihydrolipoylprotein + NAD+ <=> Lipoylprotein + NADH + H+ (R03815, EC 1.8.1.4). Catalysed by dihydrolipoyl dehydrogenase: lpd.
4) From the substrate of step 2: Glycine + Tetrahydrofolate => Ammonia + 5,10-Methylenetetrahydrofolate. Glycine + Tetrahydrofolate + NAD+ <=> 5,10-Methylenetetrahydrofolate + Ammonia + CO2 + NADH + H+ (R01221, EC 1.4.1.27). Catalysed by glycine cleavage system P protein (glycine dehydrogenase): gcvP; dihydrolipoyl dehydrogenase: lpd; glycine cleavage system T protein (aminomethyltransferase): gcvT; glycine cleavage system H protein: gcvH (UL81_08025).

Serine biosynthesis, glycerate-3P => serine (module M00020, complete in this genome)
1) 3-Phospho-D-glycerate => 3-Phosphonooxypyruvate. 3-Phospho-D-glycerate + NAD+ <=> 3-Phosphonooxypyruvate + NADH + H+ (R01513, EC 1.1.1.95). Catalysed by D-3-phosphoglycerate dehydrogenase / 2-oxoglutarate reductase: serA (UL81_05300).
2) 3-Phosphonooxypyruvate => O-Phospho-L-serine. O-Phospho-L-serine + 2-Oxoglutarate <=> 3-Phosphonooxypyruvate + L-Glutamate (R04173, EC 2.6.1.52). Catalysed by phosphoserine aminotransferase: serC (UL81_03550).
3) O-Phospho-L-serine => L-Serine. O-Phospho-L-serine + H2O <=> L-Serine + Orthophosphate (R00582, EC 3.1.3.3). Catalysed by phosphoserine phosphatase: serB (UL81_09250).

Cysteine biosynthesis, serine => cysteine (module M00021, complete in this genome)
1) L-Serine => O-Acetyl-L-serine. L-Serine + Acetyl-CoA <=> O-Acetyl-L-serine + CoA (R00586, EC 2.3.1.30). Catalysed by serine O-acetyltransferase: cysE (UL81_09545).
2) O-Acetyl-L-serine + Hydrogen sulfide => L-Cysteine. O-Acetyl-L-serine + Hydrogen sulfide <=> L-Cysteine + Acetate (R00897, EC 2.5.1.47). Catalysed by cysteine synthase: cysK (UL81_09540).

Phosphate acetyltransferase-acetate kinase pathway, acetyl-CoA => acetate (module M00579, complete in this genome)
1) Acetyl-CoA <=> Acetyl phosphate. Acetyl-CoA + Orthophosphate <=> CoA + Acetyl phosphate (R00230, EC 2.3.1.8). Catalysed by phosphate acetyltransferase: pta (UL81_10300).
2) Acetyl phosphate <=> Acetate. ATP + Acetate <=> ADP + Acetyl phosphate (R00315, EC 2.7.2.1). Catalysed by acetate kinase: ackA (UL81_10295).

Reductive pentose phosphate cycle (Calvin cycle) (module M00165, partly present)
1) CO2 + D-Ribulose 1,5-bisphosphate => 3-Phospho-D-glycerate. Reaction R00024. No gene is listed for this step.
2) 3-Phospho-D-glycerate <=> 3-Phospho-D-glyceroyl phosphate. Reaction R01512 (pgk), as in step 7 of module M00001.
3) 3-Phospho-D-glyceroyl phosphate <=> D-Glyceraldehyde 3-phosphate. Reaction R01061 (gapB, gap), as in step 6 of module M00001.
4) D-Glyceraldehyde 3-phosphate <=> Glycerone phosphate. Reaction R01015 (tpiA), as in step 5 of module M00001.
5) D-Glyceraldehyde 3-phosphate + Glycerone phosphate <=> D-Fructose 1,6-bisphosphate. Reaction R01068 (fba), as in step 4 of module M00001.
6) D-Fructose 1,6-bisphosphate => D-Fructose 6-phosphate. D-Fructose 1,6-bisphosphate + H2O <=> D-Fructose 6-phosphate + Orthophosphate (R00762, EC 3.1.3.11). Catalysed by fructose-1,6-bisphosphatase II: glpX (UL81_04355).
7) D-Fructose 6-phosphate + D-Glyceraldehyde 3-phosphate <=> D-Erythrose 4-phosphate + D-Xylulose 5-phosphate. Reaction R01067 (tkt), as in step 8 of module M00004.
8) D-Erythrose 4-phosphate + Glycerone phosphate => Sedoheptulose 1,7-bisphosphate. Sedoheptulose 1,7-bisphosphate <=> Glycerone phosphate + D-Erythrose 4-phosphate (R01829, EC 4.1.2.13). Catalysed by fructose-bisphosphate aldolase, class II: fba.
9) From the product of step 7: D-Erythrose 4-phosphate + D-Fructose 6-phosphate <=> Sedoheptulose 7-phosphate + D-Glyceraldehyde 3-phosphate. Reaction R08575 (tal), as in step 7 of module M00004.
10) From the product of step 8: Sedoheptulose 1,7-bisphosphate => Sedoheptulose 7-phosphate. Reaction R01845. No gene is listed for this step.
11) Sedoheptulose 7-phosphate + D-Glyceraldehyde 3-phosphate <=> D-Ribose 5-phosphate + D-Xylulose 5-phosphate. Reaction R01641 (tkt), as in step 6 of module M00004.
12) D-Ribose 5-phosphate <=> D-Ribulose 5-phosphate. Reaction R01056 (rpiB), as in step 5 of module M00004.
13) From the product of step 11: D-Xylulose 5-phosphate <=> D-Ribulose 5-phosphate. Reaction R01529 (rpe), as in step 4 of module M00004.
14) D-Ribulose 5-phosphate => D-Ribulose 1,5-bisphosphate. Reaction R01523. No gene is listed for this step.

Further reactions
* Acetyl-CoA => Malonyl-CoA. ATP + Acetyl-CoA + HCO3- <=> ADP + Orthophosphate + Malonyl-CoA (R00742, EC 6.4.1.2). Catalysed by acetyl-CoA/propionyl-CoA/long-chain acyl-CoA carboxylase, biotin carboxylase, biotin carboxyl carrier protein: UL81_02475, UL81_02615.
* Propanoyl-CoA => (S)-Methylmalonyl-CoA. ATP + Propanoyl-CoA + HCO3- <=> ADP + Orthophosphate + (S)-Methylmalonyl-CoA (R01859, EC 6.4.1.3). Catalysed by acetyl-CoA/propionyl-CoA/long-chain acyl-CoA carboxylase, biotin carboxylase, biotin carboxyl carrier protein: UL81_02475, UL81_02615; propionyl-CoA/long-chain acyl-CoA carboxylase carboxyl transferase subunit: UL81_02510, UL81_02520; acyl-CoA carboxylase epsilon subunit: UL81_02505.
* Crotonoyl-CoA <=> (S)-3-Hydroxybutanoyl-CoA. (S)-3-Hydroxybutanoyl-CoA <=> Crotonoyl-CoA + H2O (R03026, EC 4.2.1.150). Catalysed by short-chain-enoyl-CoA hydratase: crt (UL81_02755), UL81_02955.
* (S)-3-Hydroxybutanoyl-CoA <=> Acetoacetyl-CoA. (S)-3-Hydroxybutanoyl-CoA + NAD+ <=> Acetoacetyl-CoA + NADH + H+ (R01975, EC 1.1.1.35). Catalysed by 3-hydroxyacyl-CoA dehydrogenase: fadB4 (UL81_10630), fadB2 (UL81_10975); 3-hydroxyacyl-CoA dehydrogenase: UL81_11415.
* Acetoacetyl-CoA <=> Acetyl-CoA. 2 Acetyl-CoA <=> CoA + Acetoacetyl-CoA (R00238, EC 2.3.1.9). Catalysed by acetyl-CoA C-acetyltransferase: UL81_02745, UL81_02985, UL81_04005, fadA2 (UL81_09710), bktB (UL81_11420).
* Phosphoenolpyruvate => Oxaloacetate. Orthophosphate + Oxaloacetate <=> H2O + Phosphoenolpyruvate + CO2 (R00345, EC 4.1.1.31). Catalysed by phosphoenolpyruvate carboxylase: ppc (UL81_02290).
* Pyruvate => Oxaloacetate. ATP + Pyruvate + HCO3- <=> ADP + Orthophosphate + Oxaloacetate (R00344, EC 6.4.1.1). Catalysed by pyruvate carboxylase: pyc-1 (UL81_02465).
* Hydrogen peroxide => Oxygen. 2 Hydrogen peroxide <=> Oxygen + 2 H2O (R00009, EC 1.11.1.6). Catalysed by catalase: katA (UL81_00875).
* Glycine => L-Serine. 5,10-Methylenetetrahydrofolate + Glycine + H2O <=> Tetrahydrofolate + L-Serine (R00945, EC 2.1.2.1). Catalysed by glycine hydroxymethyltransferase: glyA (UL81_04295).
* Acetate => Acetyl-CoA. ATP + Acetate + CoA <=> AMP + Diphosphate + Acetyl-CoA (R00235, EC 6.2.1.1). Catalysed by acetyl-CoA synthetase: UL81_04025.
* Formate + Tetrahydrofolate => 10-Formyltetrahydrofolate. Tetrahydrofolate + Formate + ATP <=> ADP + Orthophosphate + 10-Formyltetrahydrofolate (R00943, EC 6.3.4.3). Catalysed by formate--tetrahydrofolate ligase: fhs (UL81_06025).
* 10-Formyltetrahydrofolate => 5,10-Methenyltetrahydrofolate. 5,10-Methenyltetrahydrofolate + H2O <=> 10-Formyltetrahydrofolate + H+ (R01655, EC 3.5.4.9). Catalysed by methylenetetrahydrofolate dehydrogenase (NADP+) / methenyltetrahydrofolate cyclohydrolase: folD (UL81_02265).
* 5,10-Methenyltetrahydrofolate => 5,10-Methylenetetrahydrofolate. 5,10-Methylenetetrahydrofolate + NADP+ <=> 5,10-Methenyltetrahydrofolate + NADPH (R01220, EC 1.5.1.5). Catalysed by methylenetetrahydrofolate dehydrogenase (NADP+) / methenyltetrahydrofolate cyclohydrolase: folD.
* 5,10-Methylenetetrahydrofolate => 5-Methyltetrahydrofolate. 5-Methyltetrahydrofolate + NAD+ <=> 5,10-Methylenetetrahydrofolate + NADH + H+ (R07168, EC 1.5.1.54). Catalysed by methylenetetrahydrofolate reductase (NADH): UL81_00150.
* Propanoyl-CoA => Propenoyl-CoA. Propanoyl-CoA + Oxygen <=> Propenoyl-CoA + Hydrogen peroxide (R12356, EC 1.3.3.6). Catalysed by acyl-CoA oxidase: acx (UL81_09715).
* 3-Oxopropanoate => Acetyl-CoA. 3-Oxopropanoate + CoA + NAD+ <=> Acetyl-CoA + CO2 + NADH + H+ (R00705, EC 1.2.1.18, 1.2.1.27). Catalysed by malonate-semialdehyde dehydrogenase (acetylating) / methylmalonate-semialdehyde dehydrogenase: mmsA (UL81_04055).
* 3-Oxopropanoate => Acetyl-CoA. 3-Oxopropanoate + CoA + NADP+ <=> Acetyl-CoA + CO2 + NADPH + H+ (R00706, EC 1.2.1.18). Catalysed by malonate-semialdehyde dehydrogenase (acetylating) / methylmalonate-semialdehyde dehydrogenase: mmsA.
* D-Ribose 5-phosphate <=> 5-Phospho-alpha-D-ribose 1-diphosphate. ATP + D-Ribose 5-phosphate <=> AMP + 5-Phospho-alpha-D-ribose 1-diphosphate (R01049, EC 2.7.6.1). Catalysed by ribose-phosphate pyrophosphokinase: prs (UL81_04135).
* Pyruvate => Acetyl-CoA. Pyruvate + CoA + NAD+ <=> Acetyl-CoA + CO2 + NADH + H+ (R00209, EC 1.2.1.104). Catalysed by pyruvate dehydrogenase E1 component: aceE (UL81_08295); dihydrolipoyl dehydrogenase: lpd; pyruvate dehydrogenase E2 component (dihydrolipoyllysine-residue acetyltransferase): sucB (UL81_08010).
* Butanoyl-CoA => Crotonoyl-CoA. Butanoyl-CoA + FAD <=> FADH2 + Crotonoyl-CoA (R01175, EC 1.3.3.6). Catalysed by acyl-CoA oxidase: acx.
* (S)-3-Hydroxybutanoyl-CoA <=> Acetoacetyl-CoA. (S)-3-Hydroxybutanoyl-CoA + NADP+ <=> Acetoacetyl-CoA + NADPH + H+ (R01976, EC 1.1.1.157). Catalysed by 3-hydroxybutyryl-CoA dehydrogenase: UL81_02750, UL81_02960, fadB4, fadB2.
* 2-Oxoglutarate => Succinyl-CoA. 2-Oxoglutarate + CoA + NAD+ <=> Succinyl-CoA + CO2 + NADH + H+ (R08549, EC 1.2.1.105). Catalysed by dihydrolipoyl dehydrogenase: lpd; multifunctional 2-oxoglutarate metabolism enzyme: odhA.
* alpha-D-Glucose 6-phosphate <=> beta-D-Fructose 6-phosphate (R02740, EC 5.3.1.9). Catalysed by glucose-6-phosphate isomerase: pgi.
* L-Serine => Ammonia + Pyruvate. L-Serine <=> Pyruvate + Ammonia (R00220, EC 4.3.1.17, 4.3.1.19). Catalysed by L-serine dehydratase: UL81_00675, UL81_06530; threonine dehydratase: ilvA (UL81_07670).
* Formamide => Formate + Ammonia. Formamide + H2O <=> Formate + Ammonia (R00524, EC 3.5.1.49). Catalysed by formamidase: amiF (UL81_08475).

Modules complete in this genome
* Serine biosynthesis, glycerate-3P => serine (M00020)
* Cysteine biosynthesis, serine => cysteine (M00021)
* Citrate cycle, first carbon oxidation, oxaloacetate => 2-oxoglutarate (M00010)
* Citrate cycle, second carbon oxidation, 2-oxoglutarate => oxaloacetate (M00011)
* Glycolysis, core module involving three-carbon compounds (M00002)
* Pentose phosphate pathway (Pentose phosphate cycle) (M00004)
* PRPP biosynthesis, ribose-5P => PRPP (M00005)
* Pentose phosphate pathway, oxidative phase, glucose-6P => ribulose-5P (M00006)
* Glycolysis (Embden-Meyerhof pathway), glucose => pyruvate (M00001)
* Pentose phosphate pathway, non-oxidative phase, fructose-6P => ribose-5P (M00007)
* Citrate cycle (TCA cycle, Krebs cycle) (M00009)
* Glycine cleavage system (M00621)
* Phosphate acetyltransferase-acetate kinase pathway, acetyl-CoA => acetate (M00579)
* CAM (Crassulacean acid metabolism), dark (M00168)
* Pyruvate oxidation, pyruvate => acetyl-CoA (M00307)
* Methylcitrate cycle (M00982)
